A KEGG organism pathway
Organism: Virgibacillus natechei (Prokaryotes > Bacteria > Bacilli > Virgibacillus)
Projected from a reference pathway through KEGG orthologs, so not all of it need apply to this organism.
Only part of this genome's gene assignments is listed here.

Reaction sequence 1
1. Acetyl-[acyl-carrier protein] + Malonyl-[acyl-carrier protein] => Acetoacetyl-[acp]. Acetyl-[acyl-carrier protein] + Malonyl-[acyl-carrier protein] <=> Acetoacetyl-[acp] + CO2 + Acyl-carrier protein (R04355, EC 2.3.1.179). Catalysed by 3-oxoacyl-[acyl-carrier-protein] synthase II: fabF (OLD84_07315).
2. Acetoacetyl-[acp] => (3R)-3-Hydroxybutanoyl-[acyl-carrier protein]. (3R)-3-Hydroxybutanoyl-[acyl-carrier protein] + NADP+ <=> Acetoacetyl-[acp] + NADPH + H+ (R04533, EC 1.1.1.100). Catalysed by 3-oxoacyl-[acyl-carrier protein] reductase: fabG (OLD84_14325).
3. (3R)-3-Hydroxybutanoyl-[acyl-carrier protein] => But-2-enoyl-[acyl-carrier protein]. (3R)-3-Hydroxybutanoyl-[acyl-carrier protein] <=> But-2-enoyl-[acyl-carrier protein] + H2O (R04428, EC 4.2.1.59). Catalysed by 3-hydroxyacyl-[acyl-carrier-protein] dehydratase: fabZ (OLD84_16970).
4. But-2-enoyl-[acyl-carrier protein] => Butyryl-[acp]. Butyryl-[acp] + NAD+ <=> But-2-enoyl-[acyl-carrier protein] + NADH + H+ (R04429, EC 1.3.1.9). Catalysed by enoyl-[acyl-carrier protein] reductase I: fabI (OLD84_01900). Alternatively: Butyryl-[acp] + NADP+ <=> But-2-enoyl-[acyl-carrier protein] + NADPH + H+ (R04430, EC 1.3.1.10). Catalysed by enoyl-[acyl-carrier protein] reductase I: fabI.
5. Butyryl-[acp] + Malonyl-[acyl-carrier protein] => 3-Oxohexanoyl-[acp]. Butyryl-[acp] + Malonyl-[acyl-carrier protein] <=> 3-Oxohexanoyl-[acp] + CO2 + Acyl-carrier protein (R04952, EC 2.3.1.179). Catalysed by 3-oxoacyl-[acyl-carrier-protein] synthase II: fabF.
6. 3-Oxohexanoyl-[acp] => (3R)-3-Hydroxyhexanoyl-[acyl-carrier protein]. (3R)-3-Hydroxyhexanoyl-[acyl-carrier protein] + NADP+ <=> 3-Oxohexanoyl-[acp] + NADPH + H+ (R04953, EC 1.1.1.100). Catalysed by 3-oxoacyl-[acyl-carrier protein] reductase: fabG.
7. (3R)-3-Hydroxyhexanoyl-[acyl-carrier protein] => trans-Hex-2-enoyl-[acp]. (3R)-3-Hydroxyhexanoyl-[acyl-carrier protein] <=> trans-Hex-2-enoyl-[acp] + H2O (R04954, EC 4.2.1.59). Catalysed by 3-hydroxyacyl-[acyl-carrier-protein] dehydratase: fabZ.
8. trans-Hex-2-enoyl-[acp] => Hexanoyl-[acp]. Hexanoyl-[acp] + NAD+ <=> trans-Hex-2-enoyl-[acp] + NADH + H+ (R04955, EC 1.3.1.9). Catalysed by enoyl-[acyl-carrier protein] reductase I: fabI. Alternatively: Hexanoyl-[acp] + NADP+ <=> trans-Hex-2-enoyl-[acp] + NADPH + H+ (R04956, EC 1.3.1.10). Catalysed by enoyl-[acyl-carrier protein] reductase I: fabI.
9. Hexanoyl-[acp] + Malonyl-[acyl-carrier protein] => 3-Oxooctanoyl-[acp]. Hexanoyl-[acp] + Malonyl-[acyl-carrier protein] <=> 3-Oxooctanoyl-[acp] + CO2 + Acyl-carrier protein (R04957, EC 2.3.1.179). Catalysed by 3-oxoacyl-[acyl-carrier-protein] synthase II: fabF.
10. 3-Oxooctanoyl-[acp] => (3R)-3-Hydroxyoctanoyl-[acyl-carrier protein]. (3R)-3-Hydroxyoctanoyl-[acyl-carrier protein] + NADP+ <=> 3-Oxooctanoyl-[acp] + NADPH + H+ (R04536, EC 1.1.1.100). Catalysed by 3-oxoacyl-[acyl-carrier protein] reductase: fabG.
11. (3R)-3-Hydroxyoctanoyl-[acyl-carrier protein] => trans-Oct-2-enoyl-[acp]. (3R)-3-Hydroxyoctanoyl-[acyl-carrier protein] <=> trans-Oct-2-enoyl-[acp] + H2O (R04537, EC 4.2.1.59). Catalysed by 3-hydroxyacyl-[acyl-carrier-protein] dehydratase: fabZ.
12. trans-Oct-2-enoyl-[acp] => Octanoyl-[acp]. Octanoyl-[acp] + NAD+ <=> trans-Oct-2-enoyl-[acp] + NADH + H+ (R04958, EC 1.3.1.9). Catalysed by enoyl-[acyl-carrier protein] reductase I: fabI. Alternatively: Octanoyl-[acp] + NADP+ <=> trans-Oct-2-enoyl-[acp] + NADPH + H+ (R04959, EC 1.3.1.10). Catalysed by enoyl-[acyl-carrier protein] reductase I: fabI.
13. Octanoyl-[acp] + Malonyl-[acyl-carrier protein] => 3-Oxodecanoyl-[acp]. Octanoyl-[acp] + Malonyl-[acyl-carrier protein] <=> 3-Oxodecanoyl-[acp] + CO2 + Acyl-carrier protein (R04960, EC 2.3.1.179). Catalysed by 3-oxoacyl-[acyl-carrier-protein] synthase II: fabF.
14. 3-Oxodecanoyl-[acp] => (3R)-3-Hydroxydecanoyl-[acyl-carrier protein]. (3R)-3-Hydroxydecanoyl-[acyl-carrier protein] + NADP+ <=> 3-Oxodecanoyl-[acp] + NADPH (R04534, EC 1.1.1.100). Catalysed by 3-oxoacyl-[acyl-carrier protein] reductase: fabG.
15. (3R)-3-Hydroxydecanoyl-[acyl-carrier protein] => trans-Dec-2-enoyl-[acp]. (3R)-3-Hydroxydecanoyl-[acyl-carrier protein] <=> trans-Dec-2-enoyl-[acp] + H2O (R04535, EC 4.2.1.59). Catalysed by 3-hydroxyacyl-[acyl-carrier-protein] dehydratase: fabZ.
16. trans-Dec-2-enoyl-[acp] => Decanoyl-[acp]. Decanoyl-[acp] + NAD+ <=> trans-Dec-2-enoyl-[acp] + NADH + H+ (R04961, EC 1.3.1.9). Catalysed by enoyl-[acyl-carrier protein] reductase I: fabI. Alternatively: Decanoyl-[acp] + NADP+ <=> trans-Dec-2-enoyl-[acp] + NADPH + H+ (R04962, EC 1.3.1.10). Catalysed by enoyl-[acyl-carrier protein] reductase I: fabI.
17. Decanoyl-[acp] + Malonyl-[acyl-carrier protein] => 3-Oxododecanoyl-[acp]. Decanoyl-[acp] + Malonyl-[acyl-carrier protein] <=> 3-Oxododecanoyl-[acp] + CO2 + Acyl-carrier protein (R04963, EC 2.3.1.179). Catalysed by 3-oxoacyl-[acyl-carrier-protein] synthase II: fabF.
18. 3-Oxododecanoyl-[acp] => (3R)-3-Hydroxydodecanoyl-[acyl-carrier protein]. (3R)-3-Hydroxydodecanoyl-[acyl-carrier protein] + NADP+ <=> 3-Oxododecanoyl-[acp] + NADPH + H+ (R04964, EC 1.1.1.100). Catalysed by 3-oxoacyl-[acyl-carrier protein] reductase: fabG.
19. (3R)-3-Hydroxydodecanoyl-[acyl-carrier protein] => trans-Dodec-2-enoyl-[acp]. (3R)-3-Hydroxydodecanoyl-[acyl-carrier protein] <=> trans-Dodec-2-enoyl-[acp] + H2O (R04965, EC 4.2.1.59). Catalysed by 3-hydroxyacyl-[acyl-carrier-protein] dehydratase: fabZ.
20. trans-Dodec-2-enoyl-[acp] => Dodecanoyl-[acyl-carrier protein]. Dodecanoyl-[acyl-carrier protein] + NAD+ <=> trans-Dodec-2-enoyl-[acp] + NADH + H+ (R04724, EC 1.3.1.9). Catalysed by enoyl-[acyl-carrier protein] reductase I: fabI. Alternatively: Dodecanoyl-[acyl-carrier protein] + NADP+ <=> trans-Dodec-2-enoyl-[acp] + NADPH + H+ (R04725, EC 1.3.1.10). Catalysed by enoyl-[acyl-carrier protein] reductase I: fabI.
21. Dodecanoyl-[acyl-carrier protein] + Malonyl-[acyl-carrier protein] => 3-Oxotetradecanoyl-[acp]. Dodecanoyl-[acyl-carrier protein] + Malonyl-[acyl-carrier protein] <=> 3-Oxotetradecanoyl-[acp] + CO2 + Acyl-carrier protein (R04726, EC 2.3.1.179). Catalysed by 3-oxoacyl-[acyl-carrier-protein] synthase II: fabF.
22. 3-Oxotetradecanoyl-[acp] => (3R)-3-Hydroxytetradecanoyl-[acyl-carrier protein]. (3R)-3-Hydroxytetradecanoyl-[acyl-carrier protein] + NADP+ <=> 3-Oxotetradecanoyl-[acp] + NADPH + H+ (R04566, EC 1.1.1.100). Catalysed by 3-oxoacyl-[acyl-carrier protein] reductase: fabG.
23. (3R)-3-Hydroxytetradecanoyl-[acyl-carrier protein] => trans-Tetradec-2-enoyl-[acp]. (3R)-3-Hydroxytetradecanoyl-[acyl-carrier protein] <=> trans-Tetradec-2-enoyl-[acp] + H2O (R04568, EC 4.2.1.59). Catalysed by 3-hydroxyacyl-[acyl-carrier-protein] dehydratase: fabZ.
24. trans-Tetradec-2-enoyl-[acp] => Tetradecanoyl-[acp]. Tetradecanoyl-[acp] + NAD+ <=> trans-Tetradec-2-enoyl-[acp] + NADH + H+ (R04966, EC 1.3.1.9). Catalysed by enoyl-[acyl-carrier protein] reductase I: fabI. Alternatively: Tetradecanoyl-[acp] + NADP+ <=> trans-Tetradec-2-enoyl-[acp] + NADPH + H+ (R04967, EC 1.3.1.10). Catalysed by enoyl-[acyl-carrier protein] reductase I: fabI.
25. Tetradecanoyl-[acp] + Malonyl-[acyl-carrier protein] => 3-Oxohexadecanoyl-[acp]. Tetradecanoyl-[acp] + Malonyl-[acyl-carrier protein] <=> 3-Oxohexadecanoyl-[acp] + CO2 + Acyl-carrier protein (R04968, EC 2.3.1.179). Catalysed by 3-oxoacyl-[acyl-carrier-protein] synthase II: fabF.
26. 3-Oxohexadecanoyl-[acp] => (3R)-3-Hydroxypalmitoyl-[acyl-carrier protein]. (3R)-3-Hydroxypalmitoyl-[acyl-carrier protein] + NADP+ <=> 3-Oxohexadecanoyl-[acp] + NADPH + H+ (R04543, EC 1.1.1.100). Catalysed by 3-oxoacyl-[acyl-carrier protein] reductase: fabG.
27. (3R)-3-Hydroxypalmitoyl-[acyl-carrier protein] => trans-Hexadec-2-enoyl-[acp]. (3R)-3-Hydroxypalmitoyl-[acyl-carrier protein] <=> trans-Hexadec-2-enoyl-[acp] + H2O (R04544, EC 4.2.1.59). Catalysed by 3-hydroxyacyl-[acyl-carrier-protein] dehydratase: fabZ.
28. trans-Hexadec-2-enoyl-[acp] => Hexadecanoyl-[acp]. Hexadecanoyl-[acp] + NAD+ <=> trans-Hexadec-2-enoyl-[acp] + NADH + H+ (R04969, EC 1.3.1.9). Catalysed by enoyl-[acyl-carrier protein] reductase I: fabI. Alternatively: Hexadecanoyl-[acp] + NADP+ <=> trans-Hexadec-2-enoyl-[acp] + NADPH + H+ (R04970, EC 1.3.1.10). Catalysed by enoyl-[acyl-carrier protein] reductase I: fabI.

Reaction sequence 2 (genes listed for only part of it)
1. Palmitoyl-CoA => trans-Hexadec-2-enoyl-CoA. Palmitoyl-CoA + FAD <=> trans-Hexadec-2-enoyl-CoA + FADH2 (R01279, EC 1.3.8.7). Catalysed by acyl-CoA dehydrogenase: OLD84_14425.
2. trans-Hexadec-2-enoyl-CoA <=> (S)-3-Hydroxyhexadecanoyl-CoA. Reaction R04738.
3. (S)-3-Hydroxyhexadecanoyl-CoA <=> 3-Oxopalmitoyl-CoA. Reaction R04737.
4. 3-Oxopalmitoyl-CoA <=> Tetradecanoyl-CoA + Acetyl-CoA. Tetradecanoyl-CoA + Acetyl-CoA <=> CoA + 3-Oxopalmitoyl-CoA (R03991, EC 2.3.1.16). Catalysed by acetyl-CoA acyltransferase: OLD84_12685.
5. Tetradecanoyl-CoA => trans-Tetradec-2-enoyl-CoA. Tetradecanoyl-CoA + FAD <=> trans-Tetradec-2-enoyl-CoA + FADH2 (R03990, EC 1.3.8.7). Catalysed by acyl-CoA dehydrogenase: OLD84_14425.
6. trans-Tetradec-2-enoyl-CoA <=> (S)-3-Hydroxytetradecanoyl-CoA. Reaction R04740.
7. (S)-3-Hydroxytetradecanoyl-CoA <=> 3-Oxotetradecanoyl-CoA. Reaction R04739.
8. 3-Oxotetradecanoyl-CoA <=> Lauroyl-CoA + Acetyl-CoA. Lauroyl-CoA + Acetyl-CoA <=> CoA + 3-Oxotetradecanoyl-CoA (R03858, EC 2.3.1.16). Catalysed by acetyl-CoA acyltransferase: OLD84_12685.
9. Lauroyl-CoA => 2-trans-Dodecenoyl-CoA. Lauroyl-CoA + FAD <=> 2-trans-Dodecenoyl-CoA + FADH2 (R03857, EC 1.3.8.7). Catalysed by acyl-CoA dehydrogenase: OLD84_14425.
10. 2-trans-Dodecenoyl-CoA <=> (S)-3-Hydroxydodecanoyl-CoA. Reaction R04170.
11. (S)-3-Hydroxydodecanoyl-CoA <=> 3-Oxododecanoyl-CoA. Reaction R04741.
12. 3-Oxododecanoyl-CoA <=> Decanoyl-CoA + Acetyl-CoA. Decanoyl-CoA + Acetyl-CoA <=> CoA + 3-Oxododecanoyl-CoA (R04742, EC 2.3.1.16). Catalysed by acetyl-CoA acyltransferase: OLD84_12685.
13. Decanoyl-CoA => trans-Dec-2-enoyl-CoA. Decanoyl-CoA + FAD <=> trans-Dec-2-enoyl-CoA + FADH2 (R04754, EC 1.3.8.7). Catalysed by acyl-CoA dehydrogenase: OLD84_14425.
14. trans-Dec-2-enoyl-CoA <=> (S)-Hydroxydecanoyl-CoA. Reaction R04744.
15. (S)-Hydroxydecanoyl-CoA <=> 3-Oxodecanoyl-CoA. Reaction R04743.
16. 3-Oxodecanoyl-CoA <=> Octanoyl-CoA + Acetyl-CoA. Octanoyl-CoA + Acetyl-CoA <=> CoA + 3-Oxodecanoyl-CoA (R03778, EC 2.3.1.16). Catalysed by acetyl-CoA acyltransferase: OLD84_12685.
17. Octanoyl-CoA => trans-Oct-2-enoyl-CoA. Octanoyl-CoA + FAD <=> trans-Oct-2-enoyl-CoA + FADH2 (R03777, EC 1.3.8.7). Catalysed by acyl-CoA dehydrogenase: OLD84_14425.
18. trans-Oct-2-enoyl-CoA <=> (S)-3-Hydroxyoctanoyl-CoA. Reaction R04746.
19. (S)-3-Hydroxyoctanoyl-CoA <=> 3-Oxooctanoyl-CoA. Reaction R04745.
20. 3-Oxooctanoyl-CoA <=> Hexanoyl-CoA + Acetyl-CoA. Hexanoyl-CoA + Acetyl-CoA <=> CoA + 3-Oxooctanoyl-CoA (R04747, EC 2.3.1.16). Catalysed by acetyl-CoA acyltransferase: OLD84_12685.
21. Hexanoyl-CoA => trans-Hex-2-enoyl-CoA. Hexanoyl-CoA + FAD <=> trans-Hex-2-enoyl-CoA + FADH2 (R04751, EC 1.3.8.7). Catalysed by acyl-CoA dehydrogenase: OLD84_14425.
22. trans-Hex-2-enoyl-CoA <=> (S)-Hydroxyhexanoyl-CoA. Reaction R04749.
23. (S)-Hydroxyhexanoyl-CoA <=> 3-Oxohexanoyl-CoA. Reaction R04748.
24. 3-Oxohexanoyl-CoA <=> Butanoyl-CoA + Acetyl-CoA. Acetyl-CoA + Butanoyl-CoA <=> CoA + 3-Oxohexanoyl-CoA (R01177, EC 2.3.1.16, 2.3.1.9). Catalysed by acetyl-CoA C-acetyltransferase: OLD84_14310, OLD84_17330; acetyl-CoA acyltransferase: OLD84_12685.
25. Butanoyl-CoA <=> Crotonoyl-CoA. Butanoyl-CoA + FAD <=> FADH2 + Crotonoyl-CoA (R01175, EC 1.3.8.7). Catalysed by acyl-CoA dehydrogenase: OLD84_14425.
26. Crotonoyl-CoA <=> (S)-3-Hydroxybutanoyl-CoA. Reaction R03026.
27. (S)-3-Hydroxybutanoyl-CoA <=> Acetoacetyl-CoA. Reaction R01975.
28. Acetoacetyl-CoA <=> Acetyl-CoA. 2 Acetyl-CoA <=> CoA + Acetoacetyl-CoA (R00238, EC 2.3.1.16, 2.3.1.9). Catalysed by acetyl-CoA C-acetyltransferase: OLD84_14310, OLD84_17330; acetyl-CoA acyltransferase: OLD84_12685.

Reaction sequence 3 (genes listed for only part of it)
1. Acetyl-CoA => Malonyl-CoA. ATP + Acetyl-CoA + HCO3- <=> ADP + Orthophosphate + Malonyl-CoA (R00742, EC 6.4.1.2). Catalysed by acetyl-CoA carboxylase, biotin carboxylase subunit: OLD84_09835, accC (OLD84_10685); acetyl-CoA carboxylase carboxyl transferase subunit alpha: accA (OLD84_11985); acetyl-CoA carboxylase carboxyl transferase subunit beta: accD (OLD84_11990); acetyl-CoA carboxylase biotin carboxyl carrier protein: OLD84_09840, accB (OLD84_10690).
2. Malonyl-CoA => Malonyl-[acyl-carrier protein]. Malonyl-CoA + Acyl-carrier protein <=> CoA + Malonyl-[acyl-carrier protein] (R01626, EC 2.3.1.39). Catalysed by [acyl-carrier-protein] S-malonyltransferase: fabD (OLD84_08860).
3. From the substrate of step 1: Acetyl-CoA => Acetyl-[acyl-carrier protein]. Reaction R01624.
4. Acetyl-[acyl-carrier protein] + Malonyl-[acyl-carrier protein] => Acetoacetyl-[acp]. Reaction R04355 (fabF), as in step 1 of reaction sequence 1.

Further reactions
- Hexadecanoic acid => Palmitoyl-CoA. ATP + Hexadecanoic acid + CoA <=> AMP + Palmitoyl-CoA + Diphosphate (R01280, EC 6.2.1.3). Catalysed by long-chain-fatty-acid---CoA ligase: OLD84_07150.
- Hexadecanoyl-[acp] => 3-Oxostearoyl-[acp]. Hexadecanoyl-[acp] + Malonyl-[acyl-carrier protein] <=> 3-Oxostearoyl-[acp] + Acyl-carrier protein + CO2 (R07762, EC 2.3.1.179). Catalysed by 3-oxoacyl-[acyl-carrier-protein] synthase II: fabF.
- 3-Oxostearoyl-[acp] => (3R)-3-Hydroxyoctadecanoyl-[acyl-carrier protein]. 3-Oxostearoyl-[acp] + NADPH + H+ <=> (3R)-3-Hydroxyoctadecanoyl-[acyl-carrier protein] + NADP+ (R07763, EC 1.1.1.100). Catalysed by 3-oxoacyl-[acyl-carrier protein] reductase: fabG.
- (3R)-3-Hydroxyoctadecanoyl-[acyl-carrier protein] => (2E)-Octadecenoyl-[acp]. (3R)-3-Hydroxyoctadecanoyl-[acyl-carrier protein] <=> (2E)-Octadecenoyl-[acp] + H2O (R07764, EC 2.3.1.-, 4.2.1.-). Catalysed by 3-hydroxyacyl-[acyl-carrier-protein] dehydratase: fabZ.
- (2E)-Octadecenoyl-[acp] => Octadecanoyl-[acyl-carrier protein]. (2E)-Octadecenoyl-[acp] + NADH + H+ <=> Octadecanoyl-[acyl-carrier protein] + NAD+ (R07765, EC 1.3.1.9). Catalysed by enoyl-[acyl-carrier protein] reductase I: fabI.

This pathway is Fatty acid metabolism - Virgibacillus natechei.
KEGG pathway vnt01212
Class: Pathway map

Modules complete in this genome
- beta-Oxidation, acyl-CoA synthesis (M00086)
- Fatty acid biosynthesis, elongation (M00083)
- beta-Oxidation (M00087)
